Glyoxylate and dicarboxylate metabolism in Saccharomyces cerevisiae S288C
Subsystem of Model Exported from COBRA Toolbox (hongzhonglu/yeast_GEM_multi_omics_analysis), a genome-scale metabolic model of Saccharomyces cerevisiae S288C. It holds 7 reactions and 3 genes.

1. catalase
   2 hydrogen peroxide → 2 H2O + oxygen  (cytoplasm)
   Genes: CTT1
   Note: KEGG ID curated (PR #220)

2. oxalate:CoA ligase (AMP-forming)
   ATP + CoA + Oxalate ⇌ AMP + diphosphate + Oxalyl-CoA  (cytoplasm)
   Genes: PCS60
   Note: added after new annotation (PR #142)

3. 2-phosphoglycolate phosphohydrolase
   H2O + 2-phosphoglycolate → phosphate + glycolate  (cytoplasm)

4. Glycolate:NAD+ oxidoreductase
   NAD + glycolate ⇌ glyoxylate + H+ + NADH  (cytoplasm)
   Genes: GOR1
   Note: added after new annotation (PR #142)

5. 3-oxalomalate glyoxylate-lyase (oxaloacetate-forming)
   3-oxalomalate(3-) ⇌ glyoxylate + oxaloacetate  (cytoplasm)

6. seed:rxn00681
   CoA + H+ + 2-hydroxyglutarate ⇌ glyoxylate + H2O + propionyl-CoA  (cytoplasm)
   Note: metabolites observed in metabolomics data (PR #156) | model.S(400,3932) curated (PR #222) | model.S(601,3932) curated (PR #222) | model.S(610,3932) curated (PR #222)

7. malate/beta-methylmalate synthase
   glyoxylate + H2O + propionyl-CoA → CoA + H+ + (2R,3S)-3-methylmalate  (cytoplasm)
   Note: metabolites observed in metabolomics data (PR #156)